A KEGG organism pathway
Organism: Caretta caretta (Loggerhead turtle) (Eukaryotes > Animals > Reptiles > Testudines) (part 7 of 13)
Projected from a reference pathway through KEGG orthologs, so not all of it need apply to this organism.

## Further reactions
D-Mannose 6-phosphate <=> 3-Deoxy-D-glycero-D-galacto-non-2-ulopyranosonate 9-phosphate. Phosphoenolpyruvate + D-Mannose 6-phosphate + H2O <=> 3-Deoxy-D-glycero-D-galacto-non-2-ulopyranosonate 9-phosphate + Orthophosphate (R11439, EC 2.5.1.132). Catalysed by sialic acid synthase: NANS.
3-Deoxy-D-glycero-D-galacto-non-2-ulopyranosonate <=> CMP-3-deoxy-D-glycero-D-galacto-non-2-ulopyranosonate. CTP + 3-Deoxy-D-glycero-D-galacto-non-2-ulopyranosonate <=> Diphosphate + CMP-3-deoxy-D-glycero-D-galacto-non-2-ulopyranosonate (R11441, EC 2.7.7.92). Catalysed by N-acylneuraminate/3-deoxy-D-glycero-D-galacto-nononate cytidylyltransferase: CMAS.
UDP-glucuronate <=> UDP-D-xylose. UDP-glucuronate <=> UDP-D-xylose + CO2 (R01384, EC 4.1.1.35). Catalysed by UDP-glucuronate decarboxylase: UXS1 (125639523).
myo-Inositol <=> D-Glucuronate. myo-Inositol + Oxygen <=> D-Glucuronate + H2O (R01184, EC 1.13.99.1). Catalysed by inositol oxygenase: MIOX (125630684).
N-Acetyl-D-glucosamine <=> N-Acetyl-D-glucosamine 6-phosphate. ATP + N-Acetyl-D-glucosamine <=> ADP + N-Acetyl-D-glucosamine 6-phosphate (R01201, EC 2.7.1.59). Catalysed by N-acetylglucosamine kinase: NAGK (125635153).
L-Ornithine <=> Putrescine. L-Ornithine <=> Putrescine + CO2 (R00670, EC 4.1.1.17). Catalysed by ornithine decarboxylase: AZIN2 (125624839), ODC1 (125634561).
Lc3Cer <=> Paragloboside. UDP-D-galactose + Lc3Cer <=> UDP + Paragloboside (R05977, EC 2.4.1.275, 2.4.1.-). Catalysed by beta-1,4-galactosyltransferase 1: B4GALT1; beta-1,4-galactosyltransferase 2: B4GALT2; beta-1,4-galactosyltransferase 3: 125621427, B4GALT3, 125625903; beta-1,4-galactosyltransferase 4: B4GALT4 (125621393).
Hexadecanoic acid <=> Palmitoyl-CoA. ATP + Hexadecanoic acid + CoA <=> AMP + Palmitoyl-CoA + Diphosphate (R01280, EC 6.2.1.3). Catalysed by long-chain-fatty-acid---CoA ligase: ACSL1 (125635799), ACSL5 (125639968), ACSL6 (125641207), ACSL3 (125642286), ACSL4 (125643170); long-chain-fatty-acid---CoA ligase: ACSBG2 (125627260), ACSBG1 (125643594).
Ubiquinone + NADH + H+ => Ubiquinol + NAD+. Ubiquinone + NADH + H+ + 4 H+ <=> Ubiquinol + NAD+ + 4 H+ (R11945, EC 7.1.1.2). Catalysed by NADH-ubiquinone oxidoreductase chain 1: ND1 (11747776); NADH-ubiquinone oxidoreductase chain 2: ND2 (11747771); NADH-ubiquinone oxidoreductase chain 3: ND3 (11747798); NADH-ubiquinone oxidoreductase chain 4: ND4 (11747783); NADH-ubiquinone oxidoreductase chain 4L: ND4L (11747793); NADH-ubiquinone oxidoreductase chain 5: ND5 (11747784); NADH-ubiquinone oxidoreductase chain 6: ND6 (11747796); NADH dehydrogenase (ubiquinone) Fe-S protein 1: NDUFS1 (125645211); NADH dehydrogenase (ubiquinone) Fe-S protein 2: NDUFS2 (125625806); NADH dehydrogenase (ubiquinone) Fe-S protein 3: NDUFS3 (125638468); NADH dehydrogenase (ubiquinone) Fe-S protein 7: NDUFS7 (125627309); NADH dehydrogenase (ubiquinone) Fe-S protein 8: NDUFS8 (125638913); NADH dehydrogenase (ubiquinone) flavoprotein 1: NDUFV1 (125638232); NADH dehydrogenase (ubiquinone) flavoprotein 2: NDUFV2 (125632321).
Ubiquinone + Succinate <=> Ubiquinol + Fumarate (R13223, EC 1.3.5.1). Catalysed by succinate dehydrogenase (ubiquinone) flavoprotein subunit: SDHA; succinate dehydrogenase (ubiquinone) iron-sulfur subunit: SDHB.
D-Ribose 5-phosphate <=> 5-Phospho-alpha-D-ribose 1-diphosphate. ATP + D-Ribose 5-phosphate <=> AMP + 5-Phospho-alpha-D-ribose 1-diphosphate (R01049, EC 2.7.6.1). Catalysed by ribose-phosphate pyrophosphokinase: PRPS2 (125641221), PRPS1 (125642568).
(Glc)3 (GlcNAc)2 (Man)9 (PP-Dol)1 + Protein asparagine <=> Dolichyl diphosphate + (Glc)3 (GlcNAc)2 (Man)9 (Asn)1. Protein asparagine + G00008 <=> Dolichyl diphosphate + G00009 (R05976, EC 2.4.99.18). Catalysed by dolichyl-diphosphooligosaccharide---protein glycosyltransferase subunit 4: OST4 (125634837); dolichyl-diphosphooligosaccharide---protein glycosyltransferase: STT3A (125625501), STT3B (125631644); dolichyl-diphosphooligosaccharide---protein glycosyltransferase subunit 1 (ribophorin I): RPN1 (125640004); dolichyl-diphosphooligosaccharide---protein glycosyltransferase subunit 2 (ribophorin II): RPN2 (125622240); dolichyl-diphosphooligosaccharide---protein glycosyltransferase subunit DAD1/OST2: DAD1 (125629003), 125635213; dolichyl-diphosphooligosaccharide---protein glycosyltransferase subunit DDOST/WBP1: DDOST (125624367).
ADP + Orthophosphate <=> ATP + H2O. ATP + H2O <=> ADP + Orthophosphate (R00086, EC 3.6.1.15, 3.6.1.5, 3.6.1.-). Catalysed by adenosinetriphosphatase: ENTPD2 (125623514); apyrase: 125623445, 125623616, 125623618, ENTPD3 (125631672), ENTPD1 (125640270); nucleoside-triphosphatase: NTPCR (125633895).
Malonyl-[acyl-carrier protein] + Hexadecanoyl-[acp] <=> 3-Oxostearoyl-[acp]. Hexadecanoyl-[acp] + Malonyl-[acyl-carrier protein] <=> 3-Oxostearoyl-[acp] + Acyl-carrier protein + CO2 (R07762, EC 2.3.1.179, 2.3.1.199). Catalysed by 3-oxoacyl-[acyl-carrier-protein] synthase II: OXSM; elongation of very long chain fatty acids protein 6: ELOVL6 (125635273), ELOVL3 (125640117).
Octanoyl-[acp] <=> Octanoic acid. Octanoyl-[acp] + H2O <=> Acyl-carrier protein + Octanoic acid (R08157, EC 3.1.2.21). Catalysed by medium-chain acyl-[acyl-carrier-protein] hydrolase: OLAH.
Decanoyl-[acp] <=> Decanoic acid. Decanoyl-[acp] + H2O <=> Acyl-carrier protein + Decanoic acid (R08158, EC 3.1.2.21). Catalysed by medium-chain acyl-[acyl-carrier-protein] hydrolase: OLAH.
Tetradecanoyl-[acp] <=> Tetradecanoic acid. Tetradecanoyl-[acp] + H2O <=> Acyl-carrier protein + Tetradecanoic acid (R08159, EC 3.1.2.14). Catalysed by fatty acid synthase, animal type: FASN.
Hexadecanoyl-[acp] <=> Hexadecanoic acid. Hexadecanoyl-[acp] + H2O <=> Acyl-carrier protein + Hexadecanoic acid (R01706, EC 2.3.1.85). Catalysed by fatty acid synthase, animal type: FASN.
Hexadecanoic acid <=> Palmitoyl-CoA. Palmitoyl-CoA + H2O <=> CoA + Hexadecanoic acid (R01274, EC 3.1.2.2, 3.1.2.22). Catalysed by acyl-coenzyme A thioesterase 1/2/4: 125638868, 125638869, 125639123; palmitoyl-protein thioesterase: PPT2 (125621140), PPT1 (125624661); acyl-coenzyme A thioesterase 7: ACOT7 (125624359).
Palmitoyl-CoA + Retinol <=> CoA + Retinyl palmitate (R02367, EC 2.3.1.76). Catalysed by diacylglycerol O-acyltransferase 1: DGAT1, 125645300.
Links Retinyl palmitate and Hexadecanoic acid + Retinol. Retinyl palmitate + H2O <=> Retinol + Hexadecanoic acid (R02368, EC 3.1.1.-). Catalysed by patatin-like phospholipase domain-containing protein 4: PNPLA4 (125641016).
Retinol <=> Retinal. Retinol + NAD+ <=> Retinal + NADH + H+ (R02124, EC 1.1.1.1, 1.1.1.105). Catalysed by S-(hydroxymethyl)glutathione dehydrogenase / alcohol dehydrogenase: 125635254; retinol dehydrogenase / 3alpha-hydroxysteroid dehydrogenase: DHRS9; retinol dehydrogenase 16: 125627850; 17beta-estradiol 17-dehydrogenase / all-trans-retinol dehydrogenase (NAD+) / 3alpha(17beta)-hydroxysteroid dehydrogenase (NAD+): 125627856; alcohol dehydrogenase 1/7: 125635221, 125635231; alcohol dehydrogenase 4: 125635776; all-trans-retinol dehydrogenase (NAD+): 125632471, 125632473; dehydrogenase/reductase SDR family member 7C: DHRS7C (125621291).
Retinal <=> beta-Carotene. beta-Carotene + Oxygen <=> 2 Retinal (R00032, EC 1.13.11.63). Catalysed by beta-carotene 15,15'-dioxygenase: BCO1 (125620627).
Retinal <=> Retinoate. Retinal + NAD+ + H2O <=> Retinoate + NADH + H+ (R02123, EC 1.2.1.36). Catalysed by retinal dehydrogenase: ALDH1A1 (125637081), ALDH1A2 (125643925), ALDH1A3 (125644143).
Retinoate <=> all-trans-4-Hydroxyretinoic acid. Retinoate + [Reduced NADPH---hemoprotein reductase] + Oxygen <=> all-trans-4-Hydroxyretinoic acid + [Oxidized NADPH---hemoprotein reductase] + H2O (R08392, EC 1.14.14.1, 1.14.14.-). Catalysed by cytochrome P450 family 2 subfamily C: 125621101; cytochrome P450 family 2 subfamily W1: CYP2W1 (125643934); cytochrome P450 family 3 subfamily A: 125643929, 125644066, 125644068; cytochrome P450 family 26 subfamily A: CYP26A1 (125640310); cytochrome P450 family 26 subfamily B: CYP26B1 (125635146); cytochrome P450 family 26 subfamily C: CYP26C1 (125640311).
Retinal <=> Retinoate. Retinal + Oxygen + H2O <=> Retinoate + Hydrogen peroxide (R02125, EC 1.2.3.1). Catalysed by aldehyde oxidase: 125644844, 125644845.
Links Retinol and Retinyl ester. Acyl-CoA + Retinol <=> CoA + Retinyl ester (R02366, EC 2.3.1.76). Catalysed by diacylglycerol O-acyltransferase 1: DGAT1, 125645300.
Links Retinyl ester and 11-cis-Retinol. Retinyl ester + H2O <=> 11-cis-Retinol + Fatty acid (R08388, EC 3.1.1.64). Catalysed by retinoid isomerohydrolase / lutein isomerase: RPE65 (125640890).
11-cis-Retinol <=> 11-cis-Retinyl palmitate. Palmitoyl-CoA + 11-cis-Retinol <=> CoA + 11-cis-Retinyl palmitate (R08381, EC 2.3.1.76). Catalysed by diacylglycerol O-acyltransferase 1: DGAT1, 125645300.
11-cis-Retinol <=> 11-cis-Retinyl palmitate. Palmitoylphosphatidylcholine + 11-cis-Retinol <=> 11-cis-Retinyl palmitate + 2-Acyl-sn-glycero-3-phosphocholine (R08389, EC 2.3.1.135). Catalysed by phosphatidylcholine-retinol O-acyltransferase: LRAT (125635587).
Retinol <=> Retinal. Retinol + NADP+ <=> Retinal + NADPH + H+ (R08379, EC 1.1.1.300, 1.1.1.-). Catalysed by short-chain dehydrogenase/reductase 3: DHRS3 (125624544); dehydrogenase/reductase SDR family member 4: 125621993; retinol dehydrogenase 8: 125626781, 125628929, 125641788; retinol dehydrogenase 10: 125622253, RDH10 (125632559); retinol dehydrogenase 12: 125638387.
Links Retinol and Retinyl ester. Phosphatidylcholine + Retinol <=> 2-Acyl-sn-glycero-3-phosphocholine + Retinyl ester (R08387, EC 2.3.1.135). Catalysed by phosphatidylcholine-retinol O-acyltransferase: LRAT.
CoA <=> Acyl-carrier protein. CoA + Apo-[acyl-carrier protein] <=> Adenosine 3',5'-bisphosphate + Acyl-carrier protein (R01625, EC 2.7.8.-). Catalysed by 4'-phosphopantetheinyl transferase: AASDHPPT (125634110).
Pantetheine 4'-phosphate <=> Dephospho-CoA. Dephospho-CoA + H2O <=> Pantetheine 4'-phosphate + AMP (R03036, EC 3.6.1.9). Catalysed by ectonucleotide pyrophosphatase/phosphodiesterase family member 1/3: ENPP1 (125634163), ENPP3 (125634171).
Acetyl-CoA <=> Malonyl-CoA. Malonyl-CoA <=> Acetyl-CoA + CO2 (R00233, EC 4.1.1.9). Catalysed by malonyl-CoA decarboxylase: MLYCD (125645348).
Malonyl-CoA <=> Very-long-chain 3-oxoacyl-CoA. Very-long-chain acyl-CoA + Malonyl-CoA <=> Very-long-chain 3-oxoacyl-CoA + CO2 + CoA (R10825, EC 2.3.1.199). Catalysed by elongation of very long chain fatty acids protein 6: ELOVL6, ELOVL3; elongation of very long chain fatty acids protein 2: ELOVL2 (125632131); elongation of very long chain fatty acids protein 5: ELOVL5 (125634475); elongation of very long chain fatty acids protein 1: ELOVL1 (125641910); elongation of very long chain fatty acids protein 4: 125630340, ELOVL4 (125634435); elongation of very long chain fatty acids protein 7: ELOVL7 (125637163).
Acetoacetyl-CoA <=> Acetoacetate. Succinyl-CoA + Acetoacetate <=> Succinate + Acetoacetyl-CoA (R00410, EC 2.8.3.5). Catalysed by 3-oxoacid CoA-transferase: OXCT1 (125636480).
Acetoacetyl-CoA <=> Acetoacetate. ATP + Acetoacetate + CoA <=> AMP + Diphosphate + Acetoacetyl-CoA (R01357, EC 6.2.1.16). Catalysed by acetoacetyl-CoA synthetase: AACS (125622776).
Cholesterol <=> Cholesterol sulfate. Cholesterol + Sulfate <=> Cholesterol sulfate + H2O (R08941, EC 3.1.6.2). Catalysed by steryl-sulfatase: STS (125640965).
Cholesterol <=> Cholesterol sulfate. Cholesterol + 3'-Phosphoadenylyl sulfate <=> Cholesterol sulfate + Adenosine 3',5'-bisphosphate (R08977, EC 2.8.2.2). Catalysed by alcohol sulfotransferase: 125625885, 125625886, 125627963, 125627973, SULT2A1 (125629393).
Cholesterol <=> 7-Dehydrocholesterol. Cholesterol + Oxygen + NADH + H+ <=> 7-Dehydrocholesterol + NAD+ + 2 H2O (R11007, EC 1.14.19.21). Catalysed by cholesterol 7-desaturase: 125623666.
Cholesterol <=> 7-Dehydrocholesterol. Cholesterol + Oxygen + NADPH + H+ <=> 7-Dehydrocholesterol + NADP+ + 2 H2O (R11008, EC 1.14.19.21). Catalysed by cholesterol 7-desaturase: 125623666.
3alpha,7alpha-Dihydroxy-5beta-cholestane <=> 3alpha,7alpha,12alpha-Trihydroxy-5beta-cholestane. 3alpha,7alpha-Dihydroxy-5beta-cholestane + [Reduced NADPH---hemoprotein reductase] + Oxygen <=> 3alpha,7alpha,12alpha-Trihydroxy-5beta-cholestane + [Oxidized NADPH---hemoprotein reductase] + H2O (R07204, EC 1.14.14.139). Catalysed by sterol 12-alpha-hydroxylase: CYP8B1.
Episterol <=> 5,7,24(28)-Ergostatrienol. Episterol + 2 Ferrocytochrome b5 + Oxygen + 2 H+ <=> 5,7,24(28)-Ergostatrienol + 2 Ferricytochrome b5 + 2 H2O (R07505). Catalysed by Delta7-sterol 5-desaturase: SC5D.
24-Methylenecholesterol <=> 24-epi-Campesterol. 24-Methylenecholesterol + NADPH + H+ <=> 24-epi-Campesterol + NADP+ (R11096, EC 1.3.1.-). Catalysed by Delta24-sterol reductase: DHCR24.
beta-Alanine <=> beta-Alanyl-L-lysine. ATP + L-Lysine + beta-Alanine <=> ADP + Orthophosphate + beta-Alanyl-L-lysine (R00910, EC 6.3.2.11). Catalysed by carnosine synthase: CARNS1 (125638658).
beta-Alanine <=> Carnosine. ATP + L-Histidine + beta-Alanine <=> ADP + Orthophosphate + Carnosine (R01164, EC 6.3.2.11). Catalysed by carnosine synthase: CARNS1.
Carnosine <=> beta-Alanyl-N(pi)-methyl-L-histidine. S-Adenosyl-L-methionine + Carnosine <=> S-Adenosyl-L-homocysteine + beta-Alanyl-N(pi)-methyl-L-histidine (R02144, EC 2.1.1.22). Catalysed by carnosine N-methyltransferase: CARNMT1 (125637145).
beta-Alanine <=> Carnosine. Carnosine + H2O <=> beta-Alanine + L-Histidine (R01166, EC 3.4.13.18, 3.4.13.20). Catalysed by beta-Ala-His dipeptidase: CNDP1 (125632248); cytosolic nonspecific dipeptidase: CNDP2 (125632247), 125632251.
beta-Alanine + N(pi)-Methyl-L-histidine <=> beta-Alanyl-N(pi)-methyl-L-histidine. ATP + N(pi)-Methyl-L-histidine + beta-Alanine <=> ADP + Orthophosphate + beta-Alanyl-N(pi)-methyl-L-histidine (R03286, EC 6.3.2.11). Catalysed by carnosine synthase: CARNS1.
beta-Alanine + N(pi)-Methyl-L-histidine <=> beta-Alanyl-N(pi)-methyl-L-histidine. beta-Alanyl-N(pi)-methyl-L-histidine + H2O <=> beta-Alanine + N(pi)-Methyl-L-histidine (R03288, EC 3.4.13.20). Catalysed by beta-Ala-His dipeptidase: CNDP1.
3-Oxopropanoate <=> beta-Alanine. beta-Alanine + 2-Oxoglutarate <=> 3-Oxopropanoate + L-Glutamate (R00908, EC 2.6.1.19). Catalysed by 4-aminobutyrate aminotransferase / (S)-3-amino-2-methylpropionate transaminase: ABAT.
Propanoyl-CoA <=> (S)-Methylmalonyl-CoA. (S)-Methylmalonyl-CoA <=> Propanoyl-CoA + CO2 (R00923, EC 4.1.1.-). Catalysed by ethylmalonyl-CoA/methylmalonyl-CoA decarboxylase: ECHDC1 (125634193).
Methylmalonate <=> (R)-Methylmalonyl-CoA. Methylmalonate + CoA + ATP <=> (R)-Methylmalonyl-CoA + AMP + Diphosphate (R03383, EC 6.2.1.-). Catalysed by malonyl-CoA/methylmalonyl-CoA synthetase: ACSF3 (125620591).
Propanoyl-CoA <=> 2-Methylacetoacetyl-CoA. Propanoyl-CoA + Acetyl-CoA <=> CoA + 2-Methylacetoacetyl-CoA (R00927, EC 2.3.1.16). Catalysed by acetyl-CoA acyltransferase 2: ACAA2; acetyl-CoA acyltransferase: HADHB; acetyl-CoA acyltransferase 1: ACAA1.
Propanoyl-CoA <=> Enzyme N6-(S-propyldihydrolipoyl)lysine. Propanoyl-CoA + Enzyme N6-(dihydrolipoyl)lysine <=> CoA + Enzyme N6-(S-propyldihydrolipoyl)lysine (R10998, EC 2.3.1.168). Catalysed by 2-oxoisovalerate dehydrogenase E2 component (dihydrolipoyl transacylase): DBT.
2,5-Dichloro-4-oxohex-2-enedioate <=> 2,5-Dichloro-carboxymethylenebut-2-en-4-olide. 2,5-Dichloro-carboxymethylenebut-2-en-4-olide + H2O <=> 2,5-Dichloro-4-oxohex-2-enedioate (R06835, EC 3.1.1.45). Catalysed by carboxymethylenebutenolidase: 125631999, 125632003.
L-Glutamate <=> L-Glutamine. L-Glutamine + H2O <=> L-Glutamate + Ammonia (R00256, EC 3.5.1.2, 6.3.5.5). Catalysed by glutaminase: GLS (125644936); carbamoyl-phosphate synthase / aspartate carbamoyltransferase / dihydroorotase: CAD.
2-Oxoglutaramate <=> 2-Oxoglutarate. 2-Oxoglutaramate + H2O <=> 2-Oxoglutarate + Ammonia (R00269, EC 3.5.1.3). Catalysed by omega-amidase: NIT2 (125620781).
L-Glutamate <=> (S)-1-Pyrroline-5-carboxylate. (S)-1-Pyrroline-5-carboxylate + NAD+ + 2 H2O <=> L-Glutamate + NADH + H+ (R00707, EC 1.2.1.88). Catalysed by 1-pyrroline-5-carboxylate dehydrogenase: ALDH4A1.
2-Oxoglutarate <=> L-Glutamate. L-Glutamate + NAD+ + H2O <=> 2-Oxoglutarate + Ammonia + NADH + H+ (R00243, EC 1.4.1.3). Catalysed by glutamate dehydrogenase (NAD(P)+): GLUD1, 125641269.
Glycine + 2-Oxoglutarate <=> Glyoxylate + L-Glutamate. Glycine + H2O + Oxygen <=> Glyoxylate + Ammonia + Hydrogen peroxide (R00366, EC 1.4.3.3). Catalysed by D-amino-acid oxidase: DAO (125622932).
Glyoxylate <=> Glycolate. Glycolate + NADP+ <=> Glyoxylate + NADPH + H+ (R00465, EC 1.1.1.79). Catalysed by glyoxylate/hydroxypyruvate reductase: 125637386, GRHPR.
Glyoxylate <=> (4R)-4-Hydroxy-2-oxoglutarate. (4R)-4-Hydroxy-2-oxoglutarate <=> Pyruvate + Glyoxylate (R00471, EC 4.1.3.16). Catalysed by 4-hydroxy-2-oxoglutarate aldolase: HOGA1 (125639699).
(4R)-4-Hydroxy-2-oxoglutarate <=> L-erythro-4-Hydroxyglutamate. L-erythro-4-Hydroxyglutamate + 2-Oxoglutarate <=> (4R)-4-Hydroxy-2-oxoglutarate + L-Glutamate (R05052, EC 2.6.1.1). Catalysed by aspartate aminotransferase, cytoplasmic: GOT1L1, GOT1; aspartate aminotransferase, mitochondrial: GOT2.
L-erythro-4-Hydroxyglutamate <=> L-1-Pyrroline-3-hydroxy-5-carboxylate. L-1-Pyrroline-3-hydroxy-5-carboxylate + NAD+ + 2 H2O <=> L-erythro-4-Hydroxyglutamate + NADH + H+ (R04444, EC 1.2.1.88). Catalysed by 1-pyrroline-5-carboxylate dehydrogenase: ALDH4A1.
L-erythro-4-Hydroxyglutamate <=> L-1-Pyrroline-3-hydroxy-5-carboxylate. L-1-Pyrroline-3-hydroxy-5-carboxylate + NADP+ + 2 H2O <=> L-erythro-4-Hydroxyglutamate + NADPH + H+ (R04445, EC 1.2.1.88). Catalysed by 1-pyrroline-5-carboxylate dehydrogenase: ALDH4A1.
L-erythro-4-Hydroxyglutamate <=> L-4-Hydroxyglutamate semialdehyde. L-erythro-4-Hydroxyglutamate + NADH + H+ <=> L-4-Hydroxyglutamate semialdehyde + NAD+ + H2O (R05051, EC 1.2.1.88). Catalysed by 1-pyrroline-5-carboxylate dehydrogenase: ALDH4A1.
L-Serine + Glyoxylate <=> Glycine + Hydroxypyruvate. L-Serine + Pyruvate <=> Hydroxypyruvate + L-Alanine (R00585, EC 2.6.1.51). Catalysed by alanine-glyoxylate transaminase / serine-glyoxylate transaminase / serine-pyruvate transaminase: AGXT.
Pyridoxine <=> Pyridoxine phosphate. ATP + Pyridoxine <=> ADP + Pyridoxine phosphate (R01909, EC 2.7.1.35). Catalysed by pyridoxine kinase: PDXK (125643061).
Pyridoxine <=> Pyridoxine phosphate. Pyridoxine + Orthophosphate <=> Pyridoxine phosphate + H2O (R01911, EC 3.1.3.74). Catalysed by pyridoxal phosphatase: PDXP (125628366); pyridoxal phosphate phosphatase PHOSPHO2: PHOSPHO2 (125644989).
Hydroxypyruvate <=> 2-Hydroxy-3-oxopropanoate (R01394, EC 5.3.1.22). Catalysed by hydroxypyruvate isomerase: HYI (125641711).
Glycine <=> L-2-Amino-3-oxobutanoic acid. Acetyl-CoA + Glycine <=> CoA + L-2-Amino-3-oxobutanoic acid (R00371, EC 2.3.1.29). Catalysed by glycine C-acetyltransferase: GCAT (125628589).
Glycine <=> L-Threonine. L-Threonine <=> Glycine + Acetaldehyde (R00751, EC 4.1.2.48). Catalysed by threonine aldolase: 125621261.
L-Threonine <=> L-2-Amino-3-oxobutanoic acid. L-Threonine + NAD+ <=> L-2-Amino-3-oxobutanoic acid + NADH + H+ (R01465, EC 1.1.1.103). Catalysed by threonine 3-dehydrogenase: 125634711.
L-Aspartate <=> N-Acetyl-L-aspartate. Acetyl-CoA + L-Aspartate <=> CoA + N-Acetyl-L-aspartate (R00487, EC 2.3.1.17). Catalysed by aspartate N-acetyltransferase: ASPNAT (125636239).
L-Aspartate <=> N-Acetyl-L-aspartate. N-Acetyl-L-aspartate + H2O <=> Acetate + L-Aspartate (R00488, EC 3.5.1.15). Catalysed by aspartoacylase: ASPA (125623730).
D-Aspartate <=> Oxaloacetate. D-Aspartate + H2O + Oxygen <=> Oxaloacetate + Ammonia + Hydrogen peroxide (R00359, EC 1.4.3.1). Catalysed by D-aspartate oxidase: DDO (125634287).
Acetate <=> Acetyl-CoA. Acetyl-CoA + H2O <=> CoA + Acetate (R00227, EC 3.1.2.1). Catalysed by acetyl-CoA hydrolase: ACOT12 (125636611).
Acetate <=> Acetyl adenylate. ATP + Acetate <=> Diphosphate + Acetyl adenylate (R00316, EC 6.2.1.1). Catalysed by acetyl-CoA synthetase: ACSS2, ACSS1, 125639230.
Acetyl adenylate <=> Acetyl-CoA. Acetyl adenylate + CoA <=> AMP + Acetyl-CoA (R00236, EC 6.2.1.1). Catalysed by acetyl-CoA synthetase: ACSS2, ACSS1, 125639230.
Acetaldehyde <=> Acetate. Acetaldehyde + NAD+ + H2O <=> Acetate + NADH + H+ (R00710, EC 1.2.1.3). Catalysed by aldehyde dehydrogenase (NAD+): ALDH2, ALDH16A1; aldehyde dehydrogenase family 9 member A1: ALDH9A1; aldehyde dehydrogenase family 7 member A1: ALDH7A1.
Acetaldehyde <=> Acetate. Acetaldehyde + NADP+ + H2O <=> Acetate + NADPH + H+ (R00711, EC 1.2.1.5). Catalysed by aldehyde dehydrogenase (NAD(P)+): 125638381, ALDH3B1.
Pyruvate <=> (R)-Lactate. (R)-Lactate + 2 Ferricytochrome c <=> Pyruvate + 2 Ferrocytochrome c + 2 H+ (R00197, EC 1.1.2.4). Catalysed by D-lactate dehydrogenase (cytochrome): LDHD (125620872).
Acetyl phosphate <=> Acetate. Acetyl phosphate + H2O <=> Acetate + Orthophosphate (R00317, EC 3.6.1.7). Catalysed by acylphosphatase: ACYP2 (125633519), ACYP1 (125637598), 125639390.
Pyruvate <=> Acetyl-CoA. Pyruvate + CoA + NAD+ <=> Acetyl-CoA + CO2 + NADH + H+ (R00209, EC 1.2.1.104). Catalysed by pyruvate dehydrogenase E1 component subunit alpha: PDHA1 (125641919); pyruvate dehydrogenase E1 component subunit beta: PDHB (125640601); dihydrolipoyl dehydrogenase: DLD; pyruvate dehydrogenase E2 component (dihydrolipoyllysine-residue acetyltransferase): DLAT (125625433).
Pyruvate <=> (S)-Lactate. (S)-Lactate + NAD+ <=> Pyruvate + NADH + H+ (R00703, EC 1.1.1.27). Catalysed by L-lactate dehydrogenase: LDHB (125625006), 125639209.
Pyruvate <=> L-Cysteine. L-Cysteine + H2O <=> Hydrogen sulfide + Pyruvate + Ammonia (R00782, EC 4.4.1.1, 4.4.1.13). Catalysed by kynurenine---oxoglutarate transaminase / cysteine-S-conjugate beta-lyase / glutamine---phenylpyruvate transaminase: KYAT1, KYAT3; cystathionine gamma-lyase: CTH.
L-Cystine <=> Thiocysteine. L-Cystine + H2O <=> Pyruvate + Ammonia + Thiocysteine (R02408, EC 4.4.1.1, 4.4.1.13). Catalysed by kynurenine---oxoglutarate transaminase / cysteine-S-conjugate beta-lyase / glutamine---phenylpyruvate transaminase: KYAT1, KYAT3; cystathionine gamma-lyase: CTH.
L-Cysteate <=> 3-Sulfopyruvate. L-Cysteate + 2-Oxoglutarate <=> 3-Sulfopyruvate + L-Glutamate (R02433, EC 2.6.1.1). Catalysed by aspartate aminotransferase, cytoplasmic: GOT1L1, GOT1; aspartate aminotransferase, mitochondrial: GOT2.
Pyruvate <=> Mercaptopyruvate. Mercaptopyruvate + Thioredoxin <=> Hydrogen sulfide + Pyruvate + Thioredoxin disulfide (R03105, EC 2.8.1.2). Catalysed by thiosulfate/3-mercaptopyruvate sulfurtransferase: MPST (125628328), TST (125628371).
Mercaptopyruvate <=> L-Cysteine. L-Cysteine + 2-Oxoglutarate <=> Mercaptopyruvate + L-Glutamate (R00895, EC 2.6.1.3). Catalysed by cysteine transaminase: CISD1 (125640230).
3-Sulfinylpyruvate <=> 3-Sulfino-L-alanine. 3-Sulfino-L-alanine + 2-Oxoglutarate <=> 3-Sulfinylpyruvate + L-Glutamate (R02619, EC 2.6.1.1). Catalysed by aspartate aminotransferase, cytoplasmic: GOT1L1, GOT1; aspartate aminotransferase, mitochondrial: GOT2.
3-Sulfino-L-alanine <=> L-Cysteine. L-Cysteine + Oxygen <=> 3-Sulfino-L-alanine (R00893, EC 1.13.11.20). Catalysed by cysteine dioxygenase: CDO1 (125637161).
L-Cysteine + [Enzyme]-cysteine <=> [Enzyme]-S-sulfanylcysteine. [Enzyme]-cysteine + L-Cysteine <=> [Enzyme]-S-sulfanylcysteine + L-Alanine (R07460, EC 2.8.1.7). Catalysed by cysteine desulfurase: NFS1 (125622217).
3-Sulfino-L-alanine <=> Hypotaurine. 3-Sulfino-L-alanine <=> Hypotaurine + CO2 (R02466, EC 4.1.1.15, 4.1.1.29). Catalysed by glutamate decarboxylase: 125631043, GAD2, GAD1; sulfinoalanine decarboxylase / aspartate 1-decarboxylase: CSAD, GADL1.
Taurine <=> L-Cysteate. L-Cysteate <=> Taurine + CO2 (R01682, EC 4.1.1.15, 4.1.1.29). Catalysed by glutamate decarboxylase: 125631043, GAD2, GAD1; sulfinoalanine decarboxylase / aspartate 1-decarboxylase: CSAD, GADL1.
Hypotaurine <=> Taurine. Hypotaurine + NADPH + H+ + Oxygen <=> Taurine + NADP+ + H2O (R12959, EC 1.8.1.-). Catalysed by dimethylaniline monooxygenase (N-oxide forming) / hypotaurine monooxygenase: 125641109, 125641293, FMO4 (125641454), 125641638, 125641684, FMO2 (125641743).
Mercaptopyruvate <=> L-Cysteine. L-Cysteine + 2-Oxoglutarate <=> Mercaptopyruvate + Glutamate (R00896, EC 2.6.1.1). Catalysed by aspartate aminotransferase, cytoplasmic: GOT1L1, GOT1; aspartate aminotransferase, mitochondrial: GOT2.
Phosphoenolpyruvate <=> Pyruvate. Nucleoside triphosphate + Pyruvate <=> NDP + Phosphoenolpyruvate (R02320, EC 2.7.1.40). Catalysed by pyruvate kinase: PKM; pyruvate kinase isozymes R/L: PKLR.
Oxaloacetate <=> L-Aspartate. L-Aspartate + H2O + Oxygen <=> Oxaloacetate + Ammonia + Hydrogen peroxide (R00357, EC 1.4.3.2). Catalysed by L-amino-acid oxidase: 125621481, 125621772, 125621792, 125621793, 125629566.
2-Oxoglutarate <=> Succinyl-CoA. 2-Oxoglutarate + CoA + NAD+ <=> Succinyl-CoA + CO2 + NADH + H+ (R08549, EC 1.2.1.105). Catalysed by 2-oxoglutarate dehydrogenase E1 component: OGDH, OGDHL; dihydrolipoyl dehydrogenase: DLD; 2-oxoglutarate dehydrogenase E2 component (dihydrolipoamide succinyltransferase): DLST.
D-Glutamate <=> D-Glutamine. D-Glutamine + H2O <=> D-Glutamate + Ammonia (R01579, EC 3.5.1.2). Catalysed by glutaminase: GLS.
D-Glutamate <=> 5-Oxo-D-proline. D-Glutamate <=> 5-Oxo-D-proline + H2O (R01583, EC 4.2.1.48). Catalysed by D-glutamate cyclase: DGLUCY (125637746).
trans,trans-Farnesyl diphosphate <=> Squalene. 2 trans,trans-Farnesyl diphosphate + NADPH + H+ <=> Squalene + 2 Diphosphate + NADP+ (R06223, EC 2.5.1.21). Catalysed by farnesyl-diphosphate farnesyltransferase: 125634701, FDFT1.
Lanosterol <=> 4,4-Dimethyl-5alpha-cholesta-8,14,24-trien-3beta-ol. Lanosterol + 6 Reduced ferredoxin + 6 H+ + 3 Oxygen <=> 4,4-Dimethyl-5alpha-cholesta-8,14,24-trien-3beta-ol + Formate + 6 Oxidized ferredoxin + 4 H2O (R12323, EC 1.14.15.36). Catalysed by sterol 14alpha-demethylase: CYP51A1.
Zymosterol <=> 5alpha-Cholesta-7,24-dien-3beta-ol (R04804, EC 5.3.3.5). Catalysed by cholestenol Delta-isomerase: EBP.
Desmosterol <=> Cholesterol. Cholesterol + NADP+ <=> Desmosterol + H+ + NADPH (R01457, EC 1.3.1.72). Catalysed by Delta24-sterol reductase: DHCR24.
7-Dehydrodesmosterol <=> 7-Dehydrocholesterol. 7-Dehydrodesmosterol + NADPH + H+ <=> 7-Dehydrocholesterol + NADP+ (R07507, EC 1.3.1.72). Catalysed by Delta24-sterol reductase: DHCR24.
Lathosterol <=> 5alpha-Cholesta-7,24-dien-3beta-ol. Lathosterol + NADP+ <=> 5alpha-Cholesta-7,24-dien-3beta-ol + NADPH + H+ (R05703, EC 1.3.1.72). Catalysed by Delta24-sterol reductase: DHCR24.
2-Methylpropanoyl-CoA <=> 2-Methylprop-2-enoyl-CoA. 2-Methylpropanoyl-CoA + Acceptor <=> 2-Methylprop-2-enoyl-CoA + Reduced acceptor (R02661, EC 1.3.8.1, 1.3.8.5, 1.3.8.7, 1.3.99.-). Catalysed by butyryl-CoA dehydrogenase: ACADS; acyl-CoA dehydrogenase: ACADM; short-chain 2-methylacyl-CoA dehydrogenase: ACADSB; isobutyryl-CoA dehydrogenase: ACAD8 (125625316).
2-Methylprop-2-enoyl-CoA <=> (S)-3-Hydroxyisobutyryl-CoA. 2-Methylprop-2-enoyl-CoA + H2O <=> (S)-3-Hydroxyisobutyryl-CoA (R04224, EC 4.2.1.17). Catalysed by enoyl-CoA hydratase: ECHS1; enoyl-CoA hydratase / 3-hydroxyacyl-CoA dehydrogenase / 3,2-trans-enoyl-CoA isomerase: EHHADH; enoyl-CoA hydratase / long-chain 3-hydroxyacyl-CoA dehydrogenase: HADHA.
(S)-3-Hydroxyisobutyryl-CoA <=> (S)-3-Hydroxyisobutyrate. (S)-3-Hydroxyisobutyryl-CoA + H2O <=> CoA + (S)-3-Hydroxyisobutyrate (R05064, EC 3.1.2.4). Catalysed by 3-hydroxyisobutyryl-CoA hydrolase: HIBCH.
(S)-3-Hydroxyisobutyrate <=> (S)-Methylmalonate semialdehyde. (S)-3-Hydroxyisobutyrate + NAD+ <=> (S)-Methylmalonate semialdehyde + NADH + H+ (R05066, EC 1.1.1.31). Catalysed by 3-hydroxyisobutyrate dehydrogenase: HIBADH (125631571).
(S)-Methylmalonate semialdehyde <=> Propanoyl-CoA. (S)-Methylmalonate semialdehyde + CoA + NAD+ <=> Propanoyl-CoA + CO2 + NADH + H+ (R00935, EC 1.2.1.27). Catalysed by malonate-semialdehyde dehydrogenase (acetylating) / methylmalonate-semialdehyde dehydrogenase: ALDH6A1.
(S)-Methylmalonate semialdehyde <=> Methylmalonate. (S)-Methylmalonate semialdehyde + NAD+ + H2O <=> Methylmalonate + NADH + H+ (R03869, EC 1.2.1.3). Catalysed by aldehyde dehydrogenase (NAD+): ALDH2, ALDH16A1; aldehyde dehydrogenase family 9 member A1: ALDH9A1; aldehyde dehydrogenase family 7 member A1: ALDH7A1.
(S)-Methylmalonate semialdehyde <=> Methylmalonate. Methylmalonate + Hydrogen peroxide <=> (S)-Methylmalonate semialdehyde + Oxygen + H2O (R03871, EC 1.2.3.1). Catalysed by aldehyde oxidase: 125644844, 125644845.
(S)-Methylmalonate semialdehyde <=> L-3-Aminoisobutanoate. L-3-Aminoisobutanoate + 2-Oxoglutarate <=> (S)-Methylmalonate semialdehyde + L-Glutamate (R04188, EC 2.6.1.22). Catalysed by 4-aminobutyrate aminotransferase / (S)-3-amino-2-methylpropionate transaminase: ABAT.
2-Methylpropanoyl-CoA <=> [Dihydrolipoyllysine-residue (2-methylpropanoyl)transferase] S-(2-methylpropanoyl)dihydrolipoyllysine. 2-Methylpropanoyl-CoA + Enzyme N6-(dihydrolipoyl)lysine <=> CoA + [Dihydrolipoyllysine-residue (2-methylpropanoyl)transferase] S-(2-methylpropanoyl)dihydrolipoyllysine (R02662, EC 2.3.1.168). Catalysed by 2-oxoisovalerate dehydrogenase E2 component (dihydrolipoyl transacylase): DBT.
(9Z,12Z,15Z)-Octadecatrienoic acid <=> Phosphatidylcholine. Phosphatidylcholine + H2O <=> 1-Acyl-sn-glycero-3-phosphocholine + (9Z,12Z,15Z)-Octadecatrienoic acid (R07859, EC 3.1.1.4). Catalysed by secretory phospholipase A2: PLA2G1B (125623091), PLA2G3 (125623150), PROCA1 (125624068), PLA2G2F (125624310), 125624433, 125624434, 125632182, PLA2G12A (125635654), 125638161, PLA2G12B (125639812), PLA2G10 (125644184); phospholipase B1, membrane-associated: PLB1 (125633733); cytosolic phospholipase A2: 125622500, 125622603, 125629477, 125638443, 125638717, 125638718, PLA2G4B (125638719), PLA2G4F (125638793), 125638794, 125638809, 125639120, PLA2G4A (125641530); calcium-independent phospholipase A2: PLA2G6 (125628626); HRAS-like suppressor 3: 125624748, 125639768, 125639769, 125639830, 125640043.
Phosphatidylcholine <=> Phosphatidate. Phosphatidylcholine + H2O <=> Phosphatidate + Choline (R01310, EC 3.1.4.4). Catalysed by phospholipase D1/2: PLD2 (125628737), PLD1 (125642508); phospholipase D3/4: PLD3 (125628107), PLD4 (125638189).
Phosphatidylcholine <=> Phosphatidylserine. Phosphatidylcholine + L-Serine <=> Phosphatidylserine + Choline (R07377). Catalysed by phosphatidylserine synthase 1: PTDSS1 (125632688).
(9Z,12Z,15Z)-Octadecatrienoic acid <=> Phosphatidylcholine. Phosphatidylcholine + H2O <=> 2-Acyl-sn-glycero-3-phosphocholine + (9Z,12Z,15Z)-Octadecatrienoic acid (R07860, EC 3.1.1.32). Catalysed by HRAS-like suppressor 3: 125624748, 125639768, 125639769, 125639830, 125640043.

The pathway described above: Metabolic pathways - Caretta caretta (Loggerhead turtle)
KEGG pathway ccay01100
